Pathway: Propanoate metabolism - Pseudomonas aeruginosa c7447m
KEGG pathway paec00640
Organism: Pseudomonas aeruginosa c7447m (Prokaryotes > Bacteria > other Gammaproteobacteria > Pseudomonas)
Derived from the reference map by orthology, which does not show that the pathway is active here.
Class: Metabolism > Carbohydrate metabolism

Methylcitrate cycle (module M00982, complete in this genome)
(1) Oxaloacetate + Propanoyl-CoA <=> 2-Methylcitrate. 2-Methylcitrate + CoA <=> Propanoyl-CoA + Oxaloacetate + H2O (R00931, EC 2.3.3.5). Catalysed by 2-methylcitrate synthase: M802_819.
(2) 2-Methylcitrate => 2-Methyl-trans-aconitate. 2-Methylcitrate <=> 2-Methyl-trans-aconitate + H2O (R11263, EC 4.2.1.117). Catalysed by 2-methylcitrate dehydratase (2-methyl-trans-aconitate forming): acnD (M802_818).
(3) 2-Methyl-trans-aconitate <=> (Z)-But-2-ene-1,2,3-tricarboxylate (R11264, EC 5.3.3.-). Catalysed by 2-methylaconitate isomerase: prpF (M802_817).
- Alternative to steps 2-3: 2-Methylcitrate => (Z)-But-2-ene-1,2,3-tricarboxylate. 2-Methylcitrate <=> (Z)-But-2-ene-1,2,3-tricarboxylate + H2O (R04424, EC 4.2.1.79). Catalysed by 2-methylcitrate dehydratase: prpD (M802_815).
(4) (Z)-But-2-ene-1,2,3-tricarboxylate <=> (2S,3R)-3-Hydroxybutane-1,2,3-tricarboxylate. (2S,3R)-3-Hydroxybutane-1,2,3-tricarboxylate <=> (Z)-But-2-ene-1,2,3-tricarboxylate + H2O (R04425, EC 4.2.1.99). Catalysed by aconitate hydratase 2 / 2-methylisocitrate dehydratase: acnB (M802_1832); aconitate hydratase A / 2-methylisocitrate dehydratase: acnA (M802_1603).
(5) (2S,3R)-3-Hydroxybutane-1,2,3-tricarboxylate <=> Succinate. (2S,3R)-3-Hydroxybutane-1,2,3-tricarboxylate <=> Pyruvate + Succinate (R00409, EC 4.1.3.30). Catalysed by isocitrate/methylisocitrate lyase: M802_2711; methylisocitrate lyase: prpB (M802_820).
(6) Succinate => Fumarate. Quinone + Succinate <=> Hydroquinone + Fumarate (R02164, EC 1.3.5.1). Catalysed by succinate dehydrogenase flavoprotein subunit: sdhA (M802_1625); succinate dehydrogenase iron-sulfur subunit: M802_1626; succinate dehydrogenase cytochrome b subunit: sdhC (M802_1623); succinate dehydrogenase membrane anchor subunit: sdhD (M802_1624).
(7) Fumarate => (S)-Malate. (S)-Malate <=> Fumarate + H2O (R01082, EC 4.2.1.2). Catalysed by fumarate hydratase, class I: M802_4473; fumarate hydratase, class II: M802_4614, fumC (M802_877).
(8) (S)-Malate => Oxaloacetate. (S)-Malate + Quinone <=> Oxaloacetate + Hydroquinone (R00361, EC 1.1.5.4). Catalysed by malate dehydrogenase (quinone): mqo (M802_3574), mqo (M802_4793).

Further reactions
- Propanoyl-CoA <=> Propenoyl-CoA. Electron-transferring flavoprotein + Propanoyl-CoA <=> Reduced electron-transferring flavoprotein + Propenoyl-CoA (R04432, EC 1.3.8.1). Catalysed by butyryl-CoA dehydrogenase: M802_2622.
- Propenoyl-CoA <=> 3-Hydroxypropionyl-CoA. 3-Hydroxypropionyl-CoA <=> Propenoyl-CoA + H2O (R03045, EC 4.2.1.17). Catalysed by enoyl-CoA hydratase: M802_1671, M802_3712; 3-hydroxyacyl-CoA dehydrogenase / enoyl-CoA hydratase / 3-hydroxybutyryl-CoA epimerase: M802_1782; 3-hydroxyacyl-CoA dehydrogenase / enoyl-CoA hydratase / 3-hydroxybutyryl-CoA epimerase / enoyl-CoA isomerase: fadB (M802_3117).
- 3-Oxopropanoate => Acetyl-CoA. 3-Oxopropanoate + CoA + NAD+ <=> Acetyl-CoA + CO2 + NADH + H+ (R00705, EC 1.2.1.18, 1.2.1.27). Catalysed by malonate-semialdehyde dehydrogenase (acetylating) / methylmalonate-semialdehyde dehydrogenase: mmsA (M802_136), mmsA (M802_3691), mmsA (M802_769).
- 3-Oxopropanoate => Acetyl-CoA. 3-Oxopropanoate + CoA + NADP+ <=> Acetyl-CoA + CO2 + NADPH + H+ (R00706, EC 1.2.1.18). Catalysed by malonate-semialdehyde dehydrogenase (acetylating) / methylmalonate-semialdehyde dehydrogenase: mmsA.
- Propanoyl-CoA <=> Propionyladenylate. Propionyladenylate + CoA <=> AMP + Propanoyl-CoA (R00926, EC 6.2.1.1, 6.2.1.17). Catalysed by acetyl-CoA synthetase: M802_2625, acs (M802_4895), acs (M802_911); propionyl-CoA synthetase: M802_3689.
- Propionyladenylate <=> Propanoate. ATP + Propanoate <=> Diphosphate + Propionyladenylate (R01354, EC 6.2.1.1, 6.2.1.17). Catalysed by acetyl-CoA synthetase: M802_2625, acs; propionyl-CoA synthetase: M802_3689.
- Propanoate <=> Propanoyl-CoA. ATP + Propanoate + CoA <=> ADP + Orthophosphate + Propanoyl-CoA (R00920, EC 6.2.1.13). Catalysed by acetate---CoA ligase (ADP-forming): M802_1049.
- Propanoyl phosphate <=> Propanoyl-CoA. Propanoyl-CoA + Orthophosphate <=> Propanoyl phosphate + CoA (R00921, EC 2.3.1.8). Catalysed by phosphate acetyltransferase: pta (M802_858).
- Thiamin diphosphate + 2-Oxobutanoate => 2-(alpha-Hydroxypropyl)thiamine diphosphate. 2-Oxobutanoate + Thiamin diphosphate <=> 2-(alpha-Hydroxypropyl)thiamine diphosphate + CO2 (R10996, EC 1.2.4.4). Catalysed by 2-oxoisovalerate dehydrogenase E1 component subunit alpha: bkdA1 (M802_2317), pdhA (M802_3538); 2-oxoisovalerate dehydrogenase E1 component subunit beta: bkdA2 (M802_2318), M802_3537.
- 2-(alpha-Hydroxypropyl)thiamine diphosphate + Enzyme N6-(lipoyl)lysine <=> Enzyme N6-(S-propyldihydrolipoyl)lysine + Thiamin diphosphate (R10997, EC 1.2.4.4). Catalysed by 2-oxoisovalerate dehydrogenase E1 component subunit alpha: bkdA1, pdhA; 2-oxoisovalerate dehydrogenase E1 component subunit beta: bkdA2, M802_3537.
- Enzyme N6-(S-propyldihydrolipoyl)lysine => Enzyme N6-(dihydrolipoyl)lysine + Propanoyl-CoA. Propanoyl-CoA + Enzyme N6-(dihydrolipoyl)lysine <=> CoA + Enzyme N6-(S-propyldihydrolipoyl)lysine (R10998, EC 2.3.1.168). Catalysed by 2-oxoisovalerate dehydrogenase E2 component (dihydrolipoyl transacylase): bkdB (M802_2319), M802_3536.
- Enzyme N6-(dihydrolipoyl)lysine => Enzyme N6-(lipoyl)lysine. Enzyme N6-(dihydrolipoyl)lysine + NAD+ <=> Enzyme N6-(lipoyl)lysine + NADH + H+ (R07618, EC 1.8.1.4). Catalysed by dihydrolipoyl dehydrogenase: lpdA (M802_1629), lpdA (M802_2320), lpdA (M802_4996).
- Propanoate <=> Propanoyl phosphate. ATP + Propanoate <=> ADP + Propanoyl phosphate (R01353, EC 2.7.2.1). Catalysed by acetate kinase: ackA (M802_859).
- Propenoyl-CoA => Propanoyl-CoA. Propanoyl-CoA + NADP+ <=> Propenoyl-CoA + NADPH + H+ (R00919, EC 1.3.1.-). Catalysed by acrylyl-CoA reductase (NADPH): M802_1887.
- 3-Oxopropanoate <=> beta-Alanine. L-Alanine + 3-Oxopropanoate <=> Pyruvate + beta-Alanine (R00907, EC 2.6.1.18). Catalysed by beta-alanine--pyruvate transaminase: M802_138, M802_5491.
- Acetyl-CoA => Malonyl-CoA. ATP + Acetyl-CoA + HCO3- <=> ADP + Orthophosphate + Malonyl-CoA (R00742, EC 6.4.1.2). Catalysed by acetyl-CoA carboxylase, biotin carboxylase subunit: accC (M802_5016), M802_505; acetyl-CoA carboxylase carboxyl transferase subunit alpha: accA (M802_3760); acetyl-CoA carboxylase carboxyl transferase subunit beta: accD (M802_3219); acetyl-CoA carboxylase biotin carboxyl carrier protein: accB (M802_5015), M802_504.
- (S)-Methylmalonate semialdehyde => Propanoyl-CoA. (S)-Methylmalonate semialdehyde + CoA + NAD+ <=> Propanoyl-CoA + CO2 + NADH + H+ (R00935, EC 1.2.1.27). Catalysed by malonate-semialdehyde dehydrogenase (acetylating) / methylmalonate-semialdehyde dehydrogenase: mmsA.
- Succinate <=> Succinyl-CoA. ATP + Succinate + CoA <=> ADP + Orthophosphate + Succinyl-CoA (R00405, EC 6.2.1.5). Catalysed by succinyl-CoA synthetase alpha subunit: sucD (M802_1631); succinyl-CoA synthetase beta subunit: sucC (M802_1630).

Modules complete in this genome
- Methylcitrate cycle (M00982)
